Fatty acid metabolism - Entomospira culicis
KEGG pathway ecul01212
Organism: Entomospira culicis (Prokaryotes > Bacteria > Spirochaetota > Entomospira)
Derived from the reference map by orthology, which does not show that the pathway is active here.
Only part of this genome's gene assignments is listed here.
Class: Pathway map

## Fatty acid biosynthesis, elongation (module M00083, complete in this genome)
(1) Acetyl-[acyl-carrier protein] + Malonyl-[acyl-carrier protein] => Acetoacetyl-[acp]. Acetyl-[acyl-carrier protein] + Malonyl-[acyl-carrier protein] <=> Acetoacetyl-[acp] + CO2 + Acyl-carrier protein (R04355, EC 2.3.1.179). Catalysed by 3-oxoacyl-[acyl-carrier-protein] synthase II: fabF (PVA46_06150).
(2) Acetoacetyl-[acp] => (3R)-3-Hydroxybutanoyl-[acyl-carrier protein]. (3R)-3-Hydroxybutanoyl-[acyl-carrier protein] + NADP+ <=> Acetoacetyl-[acp] + NADPH + H+ (R04533, EC 1.1.1.100). Catalysed by 3-oxoacyl-[acyl-carrier protein] reductase: fabG (PVA46_06155).
(3) (3R)-3-Hydroxybutanoyl-[acyl-carrier protein] => But-2-enoyl-[acyl-carrier protein]. (3R)-3-Hydroxybutanoyl-[acyl-carrier protein] <=> But-2-enoyl-[acyl-carrier protein] + H2O (R04428, EC 4.2.1.59). Catalysed by 3-hydroxyacyl-[acyl-carrier-protein] dehydratase: fabZ (PVA46_06145).
(4) But-2-enoyl-[acyl-carrier protein] => Butyryl-[acp]. Butyryl-[acp] + NAD+ <=> But-2-enoyl-[acyl-carrier protein] + NADH + H+ (R04429, EC 1.3.1.9). Catalysed by enoyl-[acyl-carrier protein] reductase / trans-2-enoyl-CoA reductase (NAD+): PVA46_06140.
(5) Butyryl-[acp] + Malonyl-[acyl-carrier protein] => 3-Oxohexanoyl-[acp]. Butyryl-[acp] + Malonyl-[acyl-carrier protein] <=> 3-Oxohexanoyl-[acp] + CO2 + Acyl-carrier protein (R04952, EC 2.3.1.179). Catalysed by 3-oxoacyl-[acyl-carrier-protein] synthase II: fabF.
(6) 3-Oxohexanoyl-[acp] => (3R)-3-Hydroxyhexanoyl-[acyl-carrier protein]. (3R)-3-Hydroxyhexanoyl-[acyl-carrier protein] + NADP+ <=> 3-Oxohexanoyl-[acp] + NADPH + H+ (R04953, EC 1.1.1.100). Catalysed by 3-oxoacyl-[acyl-carrier protein] reductase: fabG.
(7) (3R)-3-Hydroxyhexanoyl-[acyl-carrier protein] => trans-Hex-2-enoyl-[acp]. (3R)-3-Hydroxyhexanoyl-[acyl-carrier protein] <=> trans-Hex-2-enoyl-[acp] + H2O (R04954, EC 4.2.1.59). Catalysed by 3-hydroxyacyl-[acyl-carrier-protein] dehydratase: fabZ.
(8) trans-Hex-2-enoyl-[acp] => Hexanoyl-[acp]. Hexanoyl-[acp] + NAD+ <=> trans-Hex-2-enoyl-[acp] + NADH + H+ (R04955, EC 1.3.1.9). Catalysed by enoyl-[acyl-carrier protein] reductase / trans-2-enoyl-CoA reductase (NAD+): PVA46_06140.
(9) Hexanoyl-[acp] + Malonyl-[acyl-carrier protein] => 3-Oxooctanoyl-[acp]. Hexanoyl-[acp] + Malonyl-[acyl-carrier protein] <=> 3-Oxooctanoyl-[acp] + CO2 + Acyl-carrier protein (R04957, EC 2.3.1.179). Catalysed by 3-oxoacyl-[acyl-carrier-protein] synthase II: fabF.
(10) 3-Oxooctanoyl-[acp] => (3R)-3-Hydroxyoctanoyl-[acyl-carrier protein]. (3R)-3-Hydroxyoctanoyl-[acyl-carrier protein] + NADP+ <=> 3-Oxooctanoyl-[acp] + NADPH + H+ (R04536, EC 1.1.1.100). Catalysed by 3-oxoacyl-[acyl-carrier protein] reductase: fabG.
(11) (3R)-3-Hydroxyoctanoyl-[acyl-carrier protein] => trans-Oct-2-enoyl-[acp]. (3R)-3-Hydroxyoctanoyl-[acyl-carrier protein] <=> trans-Oct-2-enoyl-[acp] + H2O (R04537, EC 4.2.1.59). Catalysed by 3-hydroxyacyl-[acyl-carrier-protein] dehydratase: fabZ.
(12) trans-Oct-2-enoyl-[acp] => Octanoyl-[acp]. Octanoyl-[acp] + NAD+ <=> trans-Oct-2-enoyl-[acp] + NADH + H+ (R04958, EC 1.3.1.9). Catalysed by enoyl-[acyl-carrier protein] reductase / trans-2-enoyl-CoA reductase (NAD+): PVA46_06140.
(13) Octanoyl-[acp] + Malonyl-[acyl-carrier protein] => 3-Oxodecanoyl-[acp]. Octanoyl-[acp] + Malonyl-[acyl-carrier protein] <=> 3-Oxodecanoyl-[acp] + CO2 + Acyl-carrier protein (R04960, EC 2.3.1.179). Catalysed by 3-oxoacyl-[acyl-carrier-protein] synthase II: fabF.
(14) 3-Oxodecanoyl-[acp] => (3R)-3-Hydroxydecanoyl-[acyl-carrier protein]. (3R)-3-Hydroxydecanoyl-[acyl-carrier protein] + NADP+ <=> 3-Oxodecanoyl-[acp] + NADPH (R04534, EC 1.1.1.100). Catalysed by 3-oxoacyl-[acyl-carrier protein] reductase: fabG.
(15) (3R)-3-Hydroxydecanoyl-[acyl-carrier protein] => trans-Dec-2-enoyl-[acp]. (3R)-3-Hydroxydecanoyl-[acyl-carrier protein] <=> trans-Dec-2-enoyl-[acp] + H2O (R04535, EC 4.2.1.59). Catalysed by 3-hydroxyacyl-[acyl-carrier-protein] dehydratase: fabZ.
(16) trans-Dec-2-enoyl-[acp] => Decanoyl-[acp]. Decanoyl-[acp] + NAD+ <=> trans-Dec-2-enoyl-[acp] + NADH + H+ (R04961, EC 1.3.1.9). Catalysed by enoyl-[acyl-carrier protein] reductase / trans-2-enoyl-CoA reductase (NAD+): PVA46_06140.
(17) Decanoyl-[acp] + Malonyl-[acyl-carrier protein] => 3-Oxododecanoyl-[acp]. Decanoyl-[acp] + Malonyl-[acyl-carrier protein] <=> 3-Oxododecanoyl-[acp] + CO2 + Acyl-carrier protein (R04963, EC 2.3.1.179). Catalysed by 3-oxoacyl-[acyl-carrier-protein] synthase II: fabF.
(18) 3-Oxododecanoyl-[acp] => (3R)-3-Hydroxydodecanoyl-[acyl-carrier protein]. (3R)-3-Hydroxydodecanoyl-[acyl-carrier protein] + NADP+ <=> 3-Oxododecanoyl-[acp] + NADPH + H+ (R04964, EC 1.1.1.100). Catalysed by 3-oxoacyl-[acyl-carrier protein] reductase: fabG.
(19) (3R)-3-Hydroxydodecanoyl-[acyl-carrier protein] => trans-Dodec-2-enoyl-[acp]. (3R)-3-Hydroxydodecanoyl-[acyl-carrier protein] <=> trans-Dodec-2-enoyl-[acp] + H2O (R04965, EC 4.2.1.59). Catalysed by 3-hydroxyacyl-[acyl-carrier-protein] dehydratase: fabZ.
(20) trans-Dodec-2-enoyl-[acp] => Dodecanoyl-[acyl-carrier protein]. Dodecanoyl-[acyl-carrier protein] + NAD+ <=> trans-Dodec-2-enoyl-[acp] + NADH + H+ (R04724, EC 1.3.1.9). Catalysed by enoyl-[acyl-carrier protein] reductase / trans-2-enoyl-CoA reductase (NAD+): PVA46_06140.
(21) Dodecanoyl-[acyl-carrier protein] + Malonyl-[acyl-carrier protein] => 3-Oxotetradecanoyl-[acp]. Dodecanoyl-[acyl-carrier protein] + Malonyl-[acyl-carrier protein] <=> 3-Oxotetradecanoyl-[acp] + CO2 + Acyl-carrier protein (R04726, EC 2.3.1.179). Catalysed by 3-oxoacyl-[acyl-carrier-protein] synthase II: fabF.
(22) 3-Oxotetradecanoyl-[acp] => (3R)-3-Hydroxytetradecanoyl-[acyl-carrier protein]. (3R)-3-Hydroxytetradecanoyl-[acyl-carrier protein] + NADP+ <=> 3-Oxotetradecanoyl-[acp] + NADPH + H+ (R04566, EC 1.1.1.100). Catalysed by 3-oxoacyl-[acyl-carrier protein] reductase: fabG.
(23) (3R)-3-Hydroxytetradecanoyl-[acyl-carrier protein] => trans-Tetradec-2-enoyl-[acp]. (3R)-3-Hydroxytetradecanoyl-[acyl-carrier protein] <=> trans-Tetradec-2-enoyl-[acp] + H2O (R04568, EC 4.2.1.59). Catalysed by 3-hydroxyacyl-[acyl-carrier-protein] dehydratase: fabZ.
(24) trans-Tetradec-2-enoyl-[acp] => Tetradecanoyl-[acp]. Tetradecanoyl-[acp] + NAD+ <=> trans-Tetradec-2-enoyl-[acp] + NADH + H+ (R04966, EC 1.3.1.9). Catalysed by enoyl-[acyl-carrier protein] reductase / trans-2-enoyl-CoA reductase (NAD+): PVA46_06140.
(25) Tetradecanoyl-[acp] + Malonyl-[acyl-carrier protein] => 3-Oxohexadecanoyl-[acp]. Tetradecanoyl-[acp] + Malonyl-[acyl-carrier protein] <=> 3-Oxohexadecanoyl-[acp] + CO2 + Acyl-carrier protein (R04968, EC 2.3.1.179). Catalysed by 3-oxoacyl-[acyl-carrier-protein] synthase II: fabF.
(26) 3-Oxohexadecanoyl-[acp] => (3R)-3-Hydroxypalmitoyl-[acyl-carrier protein]. (3R)-3-Hydroxypalmitoyl-[acyl-carrier protein] + NADP+ <=> 3-Oxohexadecanoyl-[acp] + NADPH + H+ (R04543, EC 1.1.1.100). Catalysed by 3-oxoacyl-[acyl-carrier protein] reductase: fabG.
(27) (3R)-3-Hydroxypalmitoyl-[acyl-carrier protein] => trans-Hexadec-2-enoyl-[acp]. (3R)-3-Hydroxypalmitoyl-[acyl-carrier protein] <=> trans-Hexadec-2-enoyl-[acp] + H2O (R04544, EC 4.2.1.59). Catalysed by 3-hydroxyacyl-[acyl-carrier-protein] dehydratase: fabZ.
(28) trans-Hexadec-2-enoyl-[acp] => Hexadecanoyl-[acp]. Hexadecanoyl-[acp] + NAD+ <=> trans-Hexadec-2-enoyl-[acp] + NADH + H+ (R04969, EC 1.3.1.9). Catalysed by enoyl-[acyl-carrier protein] reductase / trans-2-enoyl-CoA reductase (NAD+): PVA46_06140.

## Further reactions
- 3-Oxohexanoyl-CoA <=> Butanoyl-CoA + Acetyl-CoA. Acetyl-CoA + Butanoyl-CoA <=> CoA + 3-Oxohexanoyl-CoA (R01177, EC 2.3.1.9). Catalysed by acetyl-CoA C-acetyltransferase: PVA46_04165.
- Acetoacetyl-CoA <=> Acetyl-CoA. 2 Acetyl-CoA <=> CoA + Acetoacetyl-CoA (R00238, EC 2.3.1.9). Catalysed by acetyl-CoA C-acetyltransferase: PVA46_04165.
- Hexadecanoyl-[acp] => 3-Oxostearoyl-[acp]. Hexadecanoyl-[acp] + Malonyl-[acyl-carrier protein] <=> 3-Oxostearoyl-[acp] + Acyl-carrier protein + CO2 (R07762, EC 2.3.1.179). Catalysed by 3-oxoacyl-[acyl-carrier-protein] synthase II: fabF.
- 3-Oxostearoyl-[acp] => (3R)-3-Hydroxyoctadecanoyl-[acyl-carrier protein]. 3-Oxostearoyl-[acp] + NADPH + H+ <=> (3R)-3-Hydroxyoctadecanoyl-[acyl-carrier protein] + NADP+ (R07763, EC 1.1.1.100). Catalysed by 3-oxoacyl-[acyl-carrier protein] reductase: fabG.
- (3R)-3-Hydroxyoctadecanoyl-[acyl-carrier protein] => (2E)-Octadecenoyl-[acp]. (3R)-3-Hydroxyoctadecanoyl-[acyl-carrier protein] <=> (2E)-Octadecenoyl-[acp] + H2O (R07764, EC 2.3.1.-, 4.2.1.-). Catalysed by 3-hydroxyacyl-[acyl-carrier-protein] dehydratase: fabZ.

## Modules complete in this genome
- Fatty acid biosynthesis, elongation (M00083)
